Pyrimidine catabolism in Paenibacillus sp GM2
Subsystem of AGORA2 Paenibacillus sp GM2, a genome-scale metabolic model of Paenibacillus sp GM2, version 2.01. It holds 16 reactions and 12 genes.
Reactions are grouped by the subsystem they have in other AGORA2 strains.

reaction | equation | compartment | EC | gene rule | PMID
2DOHMC5DPT: ATP:2-deoxy-5-hydroxymethylcytidine-5-diphosphate phosphotransferase | 2-Deoxy-5-hydroxymethylcytidine-5-diphosphate + ATP <=> 2-Deoxy-5-hydroxymethylcytidine-5-triphosphate + ADP | cytoplasm | - | BN1360_RS20450 | -
CSND: Cytosine Deaminase | cytosine + H2O + H+ => Ammonium + uracil | cytoplasm | 3.5.4.1 | BN1360_RS12185 or BN1360_RS01210 or BN1360_RS24860 or BN1360_RS24865 | -
PYNP2r: Pyrimidine-Nucleoside Phosphorylase (Uracil) | phosphate + Uridine <=> alpha-D-Ribose 1-phosphate + uracil | cytoplasm | 2.4.2.2, 2.4.2.3 | BN1360_RS24980 | -
PYNP1r: pyrimidine nucleoside phosphorylase cytosine | cytosine + alpha-D-Ribose 1-phosphate <=> Cytidine + phosphate | cytoplasm | 2.4.2.2 | BN1360_RS24980 | -
CYTD: Cytidine Deaminase | Cytidine + H2O + H+ => Ammonium + Uridine | cytoplasm | 3.5.4.5 | BN1360_RS25000 | -
DCMPDAi: dCMP deaminase irreversible | dCMP + H2O + H+ => dUMP + Ammonium | cytoplasm | - | BN1360_RS22565 | -
NTD1: 5-Nucleotidase (dUMP) | dUMP + H2O => Deoxyuridine + phosphate | cytoplasm | 3.1.3.5, 3.1.3.89 | BN1360_RS02705 | -
DUTPDP: DUTP Diphosphatase | dUTP + H2O => dUMP + H+ + Diphosphate | cytoplasm | 3.6.1.-, 3.6.1.23, 3.6.1.9 | BN1360_RS15385 | -
MCSNAH1r: 5-Methylcytosine aminohydrolase | 5-Methylcytosine + H2O + H+ => Ammonium + Thymine | cytoplasm | 3.5.4.1 | BN1360_RS24865 or BN1360_RS12185 or BN1360_RS01210 or BN1360_RS24860 | -
TMDPP: Thymidine Phosphorylase | phosphate + Thymidine <=> 2-Deoxy-D-ribose 1-phosphate + Thymine | cytoplasm | 2.4.2.2, 2.4.2.4 | BN1360_RS24980 | -
NTD3: 5-Nucleotidase (dCMP) | dCMP + H2O => Deoxycytidine + phosphate | cytoplasm | 3.1.3.5, 3.1.3.89 | BN1360_RS02705 or BN1360_RS07785 | -
DCYTD: Deoxycytidine Deaminase | Deoxycytidine + H2O + H+ => Deoxyuridine + Ammonium | cytoplasm | 3.5.4.5 | BN1360_RS25000 | -
NTD4: 5-Nucleotidase (CMP) | CMP + H2O => Cytidine + phosphate | cytoplasm | 3.1.3.5, 3.1.3.91 | BN1360_RS02705 | -
NTD5: 5-Nucleotidase (dTMP) | dTMP + H2O => phosphate + Thymidine | cytoplasm | 3.1.3.35, 3.1.3.5, 3.1.3.89 | BN1360_RS02705 | -
UP4GH: P1,P4-Bis(5-nucleosyl)-tetraphosphate nucleotidohydrolase | H2O + P1,P4-Bis(5-uridyl) tetraphosphate; UppppU <=> 2 H+ + UMP + UTP | cytoplasm | 3.6.1.17 | BN1360_RS22335 | -
NTD2: 5-Nucleotidase (UMP) | H2O + UMP => phosphate + Uridine | cytoplasm | 3.1.3.5 | BN1360_RS02705 | -

Genes: BN1360_RS20450, BN1360_RS12185, BN1360_RS01210, BN1360_RS24860, BN1360_RS24865, BN1360_RS25000, BN1360_RS22565, BN1360_RS15385, BN1360_RS02705, BN1360_RS07785, BN1360_RS24980, BN1360_RS22335